Retinol metabolism in Lactiplantibacillus plantarum
Subsystem of Lactobacillus plantarum strain RI-190 (Tjmoutinho/Lactobacillus), a genome-scale metabolic model of Lactiplantibacillus plantarum. It holds 4 reactions and 5 genes.
The model file names no subsystems; reactions are grouped by the subsystem or pathway that their identifiers have in BiGG, VMH, KEGG or MetaCyc, so a group may be only a fragment of its pathway.

1. Palmitoyl-CoA:retinol O-acyltransferase (rxn01701_c), EC 2.3.1.76
   Palmitoyl-CoA + Retinol ⇌ CoA + Retinol palmitate  (cytosol)
   Genes: 1590_._361_._peg_._52

2. Acyl-CoA:retinol O-acyltransferase (rxn06160_c), EC 2.3.1.76
   Retinol + Acyl-CoA ⇌ CoA + H+ + Retinyl ester  (cytosol)
   Genes: 1590_._361_._peg_._52

3. Retinol:NAD+ oxidoreductase (rxn01530_c), EC 1.1.1.1, 1.1.1.105
   NAD + Retinol ⇌ NADH + H+ + Retinal  (cytosol)
   Genes: 1590_._361_._peg_._1472 or 1590_._361_._peg_._1551 or 1590_._361_._peg_._1814 or 1590_._361_._peg_._2603

4. Palmitoyl-CoA:retinol O-acyltransferase (rxn11892_c), EC 2.3.1.76
   Palmitoyl-CoA + 11-cis-Retinol ⇌ CoA + 11-cis-Retinyl palmitate  (cytosol)
   Genes: 1590_._361_._peg_._52